D-Glutamine and D-glutamate metabolism in Thermodesulfatator indicus DSM 15286
Subsystem of KBase model GCF_000217795.1, a genome-scale metabolic model of Thermodesulfatator indicus DSM 15286. It holds 3 reactions and 3 genes.
The model file names no subsystems; reactions are grouped by the subsystem or pathway that their identifiers have in BiGG, VMH, KEGG or MetaCyc, so a group may be only a fragment of its pathway.

- ATP + L-Alanine + UDP-MurNAc => ADP + Phosphate + H+ + UDP-N-acetylmuramoyl-L-alanine in the cytosol. UDP-N-acetylmuramate:L-alanine ligase (ADP-forming) (EC 6.3.2.8), encoded by THEIN_RS02175. KEGG R03193.
- ATP + D-Glutamate + UDP-N-acetylmuramoyl-L-alanine => ADP + Phosphate + H+ + UDP-N-acetylmuramoyl-L-alanyl-D-glutamate in the cytosol. UDP-N-acetylmuramoyl-L-alanine:D-glutamate ligase(ADP-forming) (EC 6.3.2.9), encoded by THEIN_RS02185. KEGG R02783.
- L-Glutamate <=> D-Glutamate in the cytosol. glutamate racemase (EC 5.1.1.3), encoded by THEIN_RS09385. KEGG R00260.

Genes: THEIN_RS02175, THEIN_RS02185, THEIN_RS09385